Pyruvate metabolism in an organism or community that the file does not name
Subsystem of LUCA_anabolism (jnsturgis/LUCA_model), a genome-scale metabolic model of an organism or community that the file does not name. It holds 3 reactions.
The model file names no subsystems; reactions are grouped by the subsystem or pathway that their identifiers have in BiGG, VMH, KEGG or MetaCyc, so a group may be only a fragment of its pathway.

1. KEGG R00199 (R00199), EC 2.7.9.2
   ATP + Pyruvate + H2O → AMP + Phosphoenolpyruvate + Orthophosphate  (compartment i)

2. KEGG R00345 (R00345), EC 4.1.1.31
   H2O + Phosphoenolpyruvate + CO2 → Orthophosphate + Oxaloacetate  (compartment i)

3. KEGG R00206 (R00206), EC 2.7.9.1
   ATP + Pyruvate + Orthophosphate ⇌ AMP + Phosphoenolpyruvate + Diphosphate  (compartment i)